Pyruvate metabolism in an organism or community that the file does not name
Subsystem of SRR9220717.asm1 (Gibbons-Lab/2021_microbiome_course_data), a genome-scale metabolic model of an organism or community that the file does not name. It holds 20 reactions and 41 genes.
The model file names no subsystems; reactions are grouped by the subsystem or pathway that their identifiers have in BiGG, VMH, KEGG or MetaCyc, so a group may be only a fragment of its pathway.

reaction | equation | compartment | EC | gene rule | PMID
AADb | Acetate + ATP <=> Acetyl-adenylate + Diphosphate | cytosol | - | k141_118_64 | -
AADa | Acetyl-adenylate + Coenzyme A <=> Acetyl-CoA + AMP | cytosol | - | k141_118_64 | -
ACALD: Acetaldehyde dehydrogenase (acetylating) | Acetaldehyde + Coenzyme A + Nicotinamide adenine dinucleotide <=> Acetyl-CoA + H+ + Nicotinamide adenine dinucleotide - reduced | cytosol | 1.2.1.10 | k141_102_54 or k141_190_136 or k141_195_6 or k141_78_20 | -
PTAr: Phosphotransacetylase | Acetyl-CoA + Phosphate <=> Acetyl phosphate + Coenzyme A | cytosol | 2.3.1.8 | k141_102_46 or k141_102_51 or k141_136_86 | -
ACKr: Acetate kinase | Acetate + ATP <=> Acetyl phosphate + ADP | cytosol | 2.7.2.1, 2.7.2.15 | k141_136_87 or k141_195_102 or k141_215_241 | -
SUCOAACTr: Succinyl-CoA:acetate CoA transferase | Acetate + Succinyl-CoA <=> Acetyl-CoA + Succinate | cytosol | 2.8.3.18 | k141_141_64 | -
ACLS_d: 2-alpha-Hydroxyethylthiamine diphosphate lipoamide | Hydroxy ethyl Thiamin diphosphate + Lipoamide <=> S-Acetyldihydrolipoamide + Thiamine diphosphate | cytosol | - | k141_193_138 | -
ACS: Acetyl-CoA synthetase | Acetate + ATP + Coenzyme A => Acetyl-CoA + AMP + Diphosphate | cytosol | 6.2.1.1 | k141_118_64 | -
ALCD22_L: Alcohol dehydrogenase (L-lactaldehyde) | L-Lactaldehyde + Nicotinamide adenine dinucleotide <=> H+ + Methylglyoxal + Nicotinamide adenine dinucleotide - reduced | cytosol | 1.1.1.21, 1.1.1.6, 1.1.1.78 | k141_127_72 or k141_190_131 | -
ALR3: Aldose reductase (acetol) | Acetol cytosol + H+ + Nicotinamide adenine dinucleotide phosphate - reduced => (S)-Propane-1,2-diol + Nicotinamide adenine dinucleotide phosphate | cytosol | - | k141_195_7 or k141_78_20 | -
DMALRED: (S)-Malate:(acceptor) oxidoreductase | Flavin adenine dinucleotide oxidized + L-Malate => Flavin adenine dinucleotide reduced + Oxaloacetate | cytosol | 1.1.5.4 | k141_138_143 | -
OAADC: Oxaloacetate decarboxylase | H+ + Oxaloacetate => CO2 + Pyruvate | cytosol | 1.1.1.38, 1.1.1.40, 4.1.1.3 | k141_102_46 or k141_215_242 | -
LDH_D: D-lactate dehydrogenase | D-Lactate + Nicotinamide adenine dinucleotide <=> H+ + Nicotinamide adenine dinucleotide - reduced + Pyruvate | cytosol | 1.1.1.28 | k141_127_45 or k141_138_67 or k141_30_90 | -
PFL: Pyruvate formate lyase | Coenzyme A + Pyruvate => Acetyl-CoA + Formate | cytosol | 2.3.1.54 | k141_172_121 or k141_217_105 or k141_24_9 or (k141_172_121 and k141_172_122) or (k141_172_121 and k141_217_23) or (k141_195_101 and k141_217_104) or (k141_217_104 and k141_217_105) or (k141_217_104 and k141_24_9) or (k141_217_22 and k141_217_23) or (k141_217_104 and k141_217_105 and k141_24_9) | -
PFOR: Pyruvate flavodoxin oxidoreductase | Coenzyme A + Flavodoxin (oxidized) - obsolete + H+ + Pyruvate => Acetyl-CoA + CO2 + Flavodoxin (reduced) - obsolete | cytosol | 1.2.7.-, 1.2.7.1 | (k141_141_90 and k141_30_87) or (k141_212_61 and k141_30_87) | -
LALDO: D-Lactaldehyde NAD+ oxidoreductase (glutathione-formylating) | Reduced glutathione + D-Lactaldehyde + Nicotinamide adenine dinucleotide <=> H+ + (R)-S-Lactoylglutathione + Nicotinamide adenine dinucleotide - reduced | cytosol | - | k141_190_131 | -
L_LACD: L LACD | 2 Ferricytochrome c C42H52FeN8O6S2 + L-Lactate => 2 Ferrocytochrome c C42H53FeN8O6S2 + Pyruvate | cytosol | - | k141_41_60 | -
NAabcO: Sodium transport out via ABC system | ATP [cytosol] + H2O [cytosol] + Sodium [cytosol] => ADP [cytosol] + H+ [cytosol] + Sodium [extracellular space] + Phosphate [cytosol] | several | 3.6.3.15, 3.6.3.7 | k141_48_45 | -
ALCD2ir: Alcohol dehydrogenase  reverse rxn  acetaldehyde   ethanol | Acetaldehyde + H+ + Nicotinamide adenine dinucleotide - reduced <=> Ethanol + Nicotinamide adenine dinucleotide | cytosol | 1.1.1.1, 1.1.1.71 | k141_0_97 or k141_118_45 or k141_190_131 or k141_190_160 or k141_195_229 or k141_25_16 or k141_41_45 | -
ALCD2x: Alcohol dehydrogenase (ethanol) | Ethanol + Nicotinamide adenine dinucleotide <=> Acetaldehyde + H+ + Nicotinamide adenine dinucleotide - reduced | cytosol | 1.1.1.1, 1.1.1.71 | k141_102_56 or k141_190_131 or k141_25_16 or k141_41_45 or k141_78_20 | -